Cardiolipin Biosynthesis CL(i-12:0/a-15:0/a-13:0/a-17:0) (SMP0049788, PW050696)

Organism: Homo sapiens
Category: Disease

Summary
Cardiolipin (CL) is an important component of the inner mitochondrial membrane where it constitutes about 20% of the total lipid composition. It is essential for the optimal function of numerous enzymes that are involved in mitochondrial energy metabolism. (Wikipedia) Cardiolipin biosynthesis occurs mainly in the mitochondria, but there also exists an alternative synthesis route for CDP-diacylglycerol that takes place in the endoplasmic reticulum. This second route may supplement this pathway. All membrane-localized enzymes are coloured dark green in the image. First, dihydroxyacetone phosphate (or glycerone phosphate) from glycolysis is used by the cytosolic enzyme glycerol-3-phosphate dehydrogenase [NAD(+)] to synthesize sn-glycerol 3-phosphate. Second, the mitochondrial outer membrane enzyme glycerol-3-phosphate acyltransferase esterifies an acyl-group to the sn-1 position of sn-glycerol 3-phosphate to form 1-acyl-sn-glycerol 3-phosphate (lysophosphatidic acid or LPA). Third, the enzyme 1-acyl-sn-glycerol-3-phosphate acyltransferase converts LPA into phosphatidic acid (PA or 1,2-diacyl-sn-glycerol 3-phosphate) by esterifying an acyl-group to the sn-2 position of the glycerol backbone. PA is then transferred to the inner mitochondrial membrane to continue cardiolipin synthesis. Fourth, magnesium-dependent phosphatidate cytidylyltransferase catalyzes the conversion of PA into CDP-diacylglycerol. Fifth, CDP-diacylglycerol--glycerol-3-phosphate 3-phosphatidyltransferase synthesizes phosphatidylglycerophosphate (PGP). Sixth, phosphatidylglycerophosphatase and protein-tyrosine phosphatase dephosphorylates PGP to form phosphatidylglycerol (PG). Last, cardiolipin synthase catalyzes the synthesis of cardiolipin by transferring a phosphatidyl group from a second CDP-diacylglycerol to PG. It requires a divalent metal cation cofactor. Newly synthesized cardiolipins undergo remodeling, a process carried out by the enzyme tafazzin. A mutated tafazzin gene disrupts this post-synthetic remodeling and causes Barth syndrome (BTHS), an X-linked human disease (PMID: 16973164). BTHS patients seem to lack acyl specificity and consequently, many potential cardiolipin species can exist (PMID: 16226238).

Proteins
Phosphatidate cytidylyltransferase 2 (CDS2, O95674); Cardiolipin synthase (CRLS1, Q9UJA2); CDP-diacylglycerol--glycerol-3-phosphate 3-phosphatidyltransferase, mitochondrial (PGS1, Q32NB8); Glycerol-3-phosphate acyltransferase 1, mitochondrial (GPAM, Q9HCL2); Glycerol-3-phosphate dehydrogenase [NAD(+)], cytoplasmic (GPD1, P21695); Phosphatidylglycerophosphatase and protein-tyrosine phosphatase 1 (PTPMT1, Q8WUK0); 1-acyl-sn-glycerol-3-phosphate acyltransferase epsilon (AGPAT5, Q9NUQ2)

Metabolites
Anteisopentadecanoyl-CoA; CDP-DG(a-13:0/a-17:0); CDP-DG(i-12:0/a-15:0); CL(i-12:0/a-15:0/a-13:0/a-17:0); Coenzyme A; Cytidine monophosphate; Cytidine triphosphate; Dihydroxyacetone phosphate; Glycerol 3-phosphate; Hydrogen Ion; Isododecanoyl-CoA; LPA(i-12:0/0:0); NAD; NADH; PA(i-12:0/a-15:0); PG(i-12:0/a-15:0); PGP(i-12:0/a-15:0); Phosphate; Pyrophosphate; Water

Reactions
1. NADH + Dihydroxyacetone phosphate + Hydrogen Ion => NAD + Glycerol 3-phosphate; catalysed by Glycerol-3-phosphate dehydrogenase [NAD(+)], cytoplasmic (GPD1)
2. Isododecanoyl-CoA + Glycerol 3-phosphate => Coenzyme A + LPA(i-12:0/0:0); catalysed by Glycerol-3-phosphate acyltransferase 1, mitochondrial (GPAM)
3. LPA(i-12:0/0:0) + Anteisopentadecanoyl-CoA => Coenzyme A + PA(i-12:0/a-15:0); catalysed by 1-acyl-sn-glycerol-3-phosphate acyltransferase epsilon (AGPAT5)
4. Cytidine triphosphate + PA(i-12:0/a-15:0) => CDP-DG(i-12:0/a-15:0) + Pyrophosphate; catalysed by Phosphatidate cytidylyltransferase 2 (CDS2); EC 2.7.7.41
5. CDP-DG(i-12:0/a-15:0) + Glycerol 3-phosphate => Cytidine monophosphate + PGP(i-12:0/a-15:0); catalysed by CDP-diacylglycerol--glycerol-3-phosphate 3-phosphatidyltransferase, mitochondrial (PGS1); EC 2.7.8.5
6. Water + PGP(i-12:0/a-15:0) => PG(i-12:0/a-15:0) + Phosphate; catalysed by Phosphatidylglycerophosphatase and protein-tyrosine phosphatase 1 (PTPMT1)
7. CDP-DG(a-13:0/a-17:0) + PG(i-12:0/a-15:0) => Cytidine monophosphate + CL(i-12:0/a-15:0/a-13:0/a-17:0); catalysed by Cardiolipin synthase (CRLS1)

Linked pathways
Glycolysis via Dihydroxyacetone phosphate

References
PMID 16678169, PMID 21173190, PMID 22409430, PMID 18238778, PMID 16460752, PMID 24549054, PMID 7772607, PMID 14702039, PMID 17974005